One carbon pool by folate in an organism or community that the file does not name
Subsystem of iJM658 (AndrasHartmann/OptPipe), a genome-scale metabolic model of an organism or community that the file does not name. It holds 9 reactions.
The model file names no subsystems; reactions are grouped by the subsystem or pathway that their identifiers have in BiGG, VMH, KEGG or MetaCyc, so a group may be only a fragment of its pathway.

1. dihydrofolate reductase (R02236)
   NADP+ + Dihydrofolate <-> H+ + NADPH + Folate  (cytoplasm)

2. dihydrofolate reductase (R00939)
   H+ + NADPH + Dihydrofolate -> NADP+ + Tetrahydrofolate  (cytoplasm)

3. 5-methyltetrahydrofolate--homocysteine methyltransferase (R03940)
   10-Formyltetrahydrofolate + L-Methionyl-tRNA (Met) -> H+ + Tetrahydrofolate + fMet-tRNA(fMet)  (cytoplasm)

4. 5-formyltetrahydrofolate cyclo-ligase (ADP-forming) (R02301)
   ATP + 5-Formyltetrahydrofolate -> ADP + Orthophosphate + 5,10-Methenyltetrahydrofolate  (cytoplasm)

5. phosphoribosylglycinamide formyltransferase 1 (purN) (R04326)
   H2O + 5'-Phosphoribosylglycinamide + 5,10-Methenyltetrahydrofolate -> 2 H+ + Tetrahydrofolate + 5'-Phosphoribosyl-N-formylglycinamide  (cytoplasm)

6. methylenetetrahydrofolate dehydrogenase (NADP+) / methenyltetrahydrofolate cyclohydrolase (R01655)
   H+ + 10-Formyltetrahydrofolate <-> H2O + 5,10-Methenyltetrahydrofolate  (cytoplasm)

7. methylenetetrahydrofolate dehydrogenase (NADP+) (R01220)
   NADPH + 5,10-Methenyltetrahydrofolate <-> NADP+ + 5,10-Methylenetetrahydrofolate  (cytoplasm)

8. methylenetetrahydrofolate reductase (NADPH) (R01224)
   H+ + NADPH + 5,10-Methylenetetrahydrofolate -> NADP+ + 5-Methyltetrahydrofolate  (cytoplasm)

9. 5,10-methylenetetrahydrofolate reductase (NADH) (R07168)
   H+ + NADH + 5,10-Methylenetetrahydrofolate -> NAD+ + 5-Methyltetrahydrofolate  (cytoplasm)